Histidine metabolism in Acaryochloris sp. CCMEE 5410
Subsystem of Acaryochloris_sp__CCMEE_5410_SEED_model (sandialabs/RetSynth), a genome-scale metabolic model of Acaryochloris sp. CCMEE 5410. It holds 9 reactions and 11 genes.
The model file names no subsystems; reactions are grouped by the subsystem or pathway that their identifiers have in BiGG, VMH, KEGG or MetaCyc, so a group may be only a fragment of its pathway.

- H2O + L-histidinol-phosphate → L-Histidinol + H+ + Phosphate in the cytosol_0. L-Histidinol-phosphate phosphohydrolase (EC 3.1.3.15), encoded by kb|g.735.peg.27.
- L-Histidinol + NAD ⇌ L-Histidinal + H+ + NADH in the cytosol_0. L-Histidinol:NAD+ oxidoreductase (EC 1.1.1.23), encoded by kb|g.735.peg.5577 or kb|g.735.peg.2263.
- L-Histidinal + H2O + NAD → 2 H+ + L-Histidine + NADH in the cytosol_0. L-Histidinal:NAD+ oxidoreductase (EC 1.1.1.23), encoded by kb|g.735.peg.5577 or kb|g.735.peg.2263.
- Imidazole acetaldehyde + H2O + NAD → 2 H+ + NADH + 4-Imidazoleacetate in the cytosol_0. Imidazole acetaldehyde:NAD+ oxidoreductase (EC 1.2.1.3), encoded by kb|g.735.peg.2311.
- ATP + PRPP → PPi + Phosphoribosyl-ATP in the cytosol_0. 1-(5-Phospho-D-ribosyl)-ATP:pyrophosphate phosphoribosyl-transferase (EC 2.4.2.17), encoded by kb|g.735.peg.2992 and kb|g.735.peg.2087.
- H2O + Phosphoribosyl-ATP → Phosphoribosyl-AMP + PPi in the cytosol_0. Phosphoribosyl-ATP pyrophosphohydrolase (EC 3.6.1.31), encoded by kb|g.735.peg.5066 and (kb|g.735.peg.5066 or kb|g.735.peg.2410).
- H2O + Phosphoribosyl-AMP ⇌ phosphoribosylformiminoaicar-phosphate in the cytosol_0. 1-(5-phospho-D-ribosyl)-AMP 1,6-hydrolase (EC 3.5.4.19), encoded by kb|g.735.peg.5066 and (kb|g.735.peg.5066 or kb|g.735.peg.2410).
- phosphoribosylformiminoaicar-phosphate ⇌ phosphoribulosylformimino-AICAR-phosphate in the cytosol_0. N-(5'-Phospho-D-ribosylformimino)-5-amino-1- (EC 5.3.1.16), encoded by kb|g.735.peg.4813.
- phosphoribulosylformimino-AICAR-phosphate + L-Glutamine → H+ + AICAR + L-Glutamate + D-erythro-imidazol-glycerol-phosphate in the cytosol_0. Imidazole-glycerol-3-phosphate synthase (EC 2.4.2.-, 4.1.3.-, 4.3.2.10), encoded by kb|g.735.peg.2125 and kb|g.735.peg.2121.